One subsystem of KBase model GCF_000067165.1, a genome-scale metabolic model of Sorangium cellulosum So ce56: 7 reactions and 17 genes.
The model file names no subsystems; reactions are grouped by the subsystem or pathway that their identifiers have in BiGG, VMH, KEGG or MetaCyc, so a group may be only a fragment of its pathway.

reaction | equation | compartment | EC | gene rule | PMID
(S)-3-Hydroxybutanoyl-CoA:NAD+ oxidoreductase | NAD + (S)-3-Hydroxybutyryl-CoA <-> NADH + H+ + Acetoacetyl-CoA | cytosol | 1.1.1.211, 1.1.1.35 | SCE_RS00245 and SCE_RS40470 and SCE_RS38710 and SCE_RS01305 | -
Acetyl-CoA:acetyl-CoA C-acetyltransferase | 2 Acetyl-CoA <-> CoA + Acetoacetyl-CoA | cytosol | 2.3.1.9 | (SCE_RS36435 and SCE_RS38705 and SCE_RS39200 and SCE_RS01950) or (SCE_RS39200 and SCE_RS38705 and SCE_RS36435 and SCE_RS01950) | -
acyl-CoA dehydrogenase (octanoyl-CoA) | NADH + H+ + (2E)-Octenoyl-CoA -> NAD + Octanoyl-CoA | cytosol | - | SCE_RS06080 and SCE_RS45100 and SCE_RS39070 | -
acyl-CoA dehydrogenase (tetradecanoyl-CoA) | NADH + H+ + (2E)-Tetradecenoyl-CoA -> NAD + Myristoyl-CoA | cytosol | - | SCE_RS06080 and SCE_RS45100 and SCE_RS39070 | -
(S)-3-Hydroxybutanoyl-CoA 3-epimerase | (S)-3-Hydroxybutyryl-CoA <-> (R)-3-Hydroxybutanoyl-CoA | cytosol | 5.1.2.3 | SCE_RS00245 | -
(S)-3-Hydroxybutanoyl-CoA hydro-lyase | (S)-3-Hydroxybutyryl-CoA <-> H2O + Crotonyl-CoA | cytosol | 4.2.1.-, 4.2.1.17, 4.2.1.55 | SCE_RS30455 and SCE_RS00245 and SCE_RS35410 and SCE_RS16295 and SCE_RS10245 | -
Butanoyl-CoA:oxygen 2-oxidoreductase | Crotonyl-CoA + FADH2 -> FAD + H+ + Butyryl-CoA | cytosol | 1.3.3.6, 1.3.8.1, 1.3.99.- | SCE_RS47255 and SCE_RS35420 | -

Subsystem: Fatty Acid Degradation